Biosynthesis of amino acids - Paraflavitalea soli
KEGG pathway pseg01230
Organism: Paraflavitalea soli (Prokaryotes > Bacteria > Bacteroidota > Paraflavitalea)
Projected from a reference pathway through KEGG orthologs, so not all of it need apply to this organism.
Class: Pathway map

Valine/isoleucine biosynthesis, pyruvate => valine / 2-oxobutanoate => isoleucine (module M00019, complete in this genome)
1. Pyruvate => (S)-2-Acetolactate. (S)-2-Acetolactate + CO2 <=> 2 Pyruvate (R00226, EC 2.2.1.6). Catalysed by acetolactate synthase I/II/III large subunit: ilvB (D3H65_29035); acetolactate synthase I/III small subunit: ilvN (D3H65_29040).
2. (S)-2-Acetolactate <=> 3-Hydroxy-3-methyl-2-oxobutanoic acid (R05071, EC 1.1.1.86). Catalysed by ketol-acid reductoisomerase: ilvC (D3H65_29045).
3. 3-Hydroxy-3-methyl-2-oxobutanoic acid => (R)-2,3-Dihydroxy-3-methylbutanoate. (R)-2,3-Dihydroxy-3-methylbutanoate + NADP+ <=> 3-Hydroxy-3-methyl-2-oxobutanoic acid + NADPH + H+ (R04440, EC 1.1.1.86). Catalysed by ketol-acid reductoisomerase: ilvC.
  Alternative to steps 2-3: (S)-2-Acetolactate => (R)-2,3-Dihydroxy-3-methylbutanoate. (R)-2,3-Dihydroxy-3-methylbutanoate + NADP+ <=> (S)-2-Acetolactate + NADPH + H+ (R04439, EC 1.1.1.86). Catalysed by ketol-acid reductoisomerase: ilvC.
4. (R)-2,3-Dihydroxy-3-methylbutanoate => 3-Methyl-2-oxobutanoic acid. (R)-2,3-Dihydroxy-3-methylbutanoate <=> 3-Methyl-2-oxobutanoic acid + H2O (R04441, EC 4.2.1.9). Catalysed by dihydroxy-acid dehydratase: ilvD (D3H65_29030).
5. 3-Methyl-2-oxobutanoic acid <=> L-Valine. L-Valine + 2-Oxoglutarate <=> 3-Methyl-2-oxobutanoic acid + L-Glutamate (R01214, EC 2.6.1.42). Catalysed by branched-chain amino acid aminotransferase: D3H65_14705, D3H65_19340, D3H65_24655, ilvE (D3H65_29025), D3H65_29195.
6. New starting compound: 2-Oxobutanoate => (S)-2-Aceto-2-hydroxybutanoate. Pyruvate + 2-Oxobutanoate <=> (S)-2-Aceto-2-hydroxybutanoate + CO2 (R08648, EC 2.2.1.6). Catalysed by acetolactate synthase I/II/III large subunit: ilvB; acetolactate synthase I/III small subunit: ilvN.
7. (S)-2-Aceto-2-hydroxybutanoate <=> (R)-3-Hydroxy-3-methyl-2-oxopentanoate (R05069, EC 1.1.1.86). Catalysed by ketol-acid reductoisomerase: ilvC.
8. (R)-3-Hydroxy-3-methyl-2-oxopentanoate => (R)-2,3-Dihydroxy-3-methylpentanoate. (R)-2,3-Dihydroxy-3-methylpentanoate + NADP+ <=> (R)-3-Hydroxy-3-methyl-2-oxopentanoate + NADPH + H+ (R05068, EC 1.1.1.86). Catalysed by ketol-acid reductoisomerase: ilvC.
9. (R)-2,3-Dihydroxy-3-methylpentanoate => (S)-3-Methyl-2-oxopentanoic acid. (R)-2,3-Dihydroxy-3-methylpentanoate <=> (S)-3-Methyl-2-oxopentanoic acid + H2O (R05070, EC 4.2.1.9). Catalysed by dihydroxy-acid dehydratase: ilvD.
10. (S)-3-Methyl-2-oxopentanoic acid <=> L-Isoleucine. L-Isoleucine + 2-Oxoglutarate <=> (S)-3-Methyl-2-oxopentanoic acid + L-Glutamate (R02199, EC 2.6.1.42). Catalysed by branched-chain amino acid aminotransferase: D3H65_14705, D3H65_19340, D3H65_24655, ilvE, D3H65_29195.

Lysine biosynthesis, DAP aminotransferase pathway, aspartate => lysine (module M00527, complete in this genome)
1. L-Aspartate => 4-Phospho-L-aspartate. ATP + L-Aspartate <=> ADP + 4-Phospho-L-aspartate (R00480, EC 2.7.2.4). Catalysed by aspartate kinase: D3H65_11375, D3H65_16535; bifunctional aspartokinase / homoserine dehydrogenase 1: D3H65_29100.
2. 4-Phospho-L-aspartate => L-Aspartate 4-semialdehyde. L-Aspartate 4-semialdehyde + Orthophosphate + NADP+ <=> 4-Phospho-L-aspartate + NADPH + H+ (R02291, EC 1.2.1.11). Catalysed by aspartate-semialdehyde dehydrogenase: D3H65_24295.
3. L-Aspartate 4-semialdehyde => (2S,4S)-4-Hydroxy-2,3,4,5-tetrahydrodipicolinate. L-Aspartate 4-semialdehyde + Pyruvate <=> (2S,4S)-4-Hydroxy-2,3,4,5-tetrahydrodipicolinate + H2O (R10147, EC 4.3.3.7). Catalysed by 4-hydroxy-tetrahydrodipicolinate synthase: D3H65_16070.
4. (2S,4S)-4-Hydroxy-2,3,4,5-tetrahydrodipicolinate => 2,3,4,5-Tetrahydrodipicolinate. 2,3,4,5-Tetrahydrodipicolinate + NAD+ + H2O <=> (2S,4S)-4-Hydroxy-2,3,4,5-tetrahydrodipicolinate + NADH + H+ (R04198, EC 1.17.1.8). Catalysed by 4-hydroxy-tetrahydrodipicolinate reductase: dapB (D3H65_17795). Alternatively: 2,3,4,5-Tetrahydrodipicolinate + NADP+ + H2O <=> (2S,4S)-4-Hydroxy-2,3,4,5-tetrahydrodipicolinate + NADPH + H+ (R04199, EC 1.17.1.8). Catalysed by 4-hydroxy-tetrahydrodipicolinate reductase: dapB.
5. 2,3,4,5-Tetrahydrodipicolinate => LL-2,6-Diaminoheptanedioate. LL-2,6-Diaminoheptanedioate + 2-Oxoglutarate <=> 2,3,4,5-Tetrahydrodipicolinate + L-Glutamate + H2O (R07613, EC 2.6.1.83). Catalysed by LL-diaminopimelate aminotransferase: D3H65_31000.
6. LL-2,6-Diaminoheptanedioate <=> meso-2,6-Diaminoheptanedioate (R02735, EC 5.1.1.7). Catalysed by diaminopimelate epimerase: D3H65_01295.
7. meso-2,6-Diaminoheptanedioate => L-Lysine. meso-2,6-Diaminoheptanedioate <=> L-Lysine + CO2 (R00451, EC 4.1.1.20). Catalysed by diaminopimelate decarboxylase: lysA (D3H65_18820).

Histidine biosynthesis, PRPP => histidine (module M00026, complete in this genome)
1. 5-Phospho-alpha-D-ribose 1-diphosphate => 1-(5-Phospho-D-ribosyl)-ATP. 1-(5-Phospho-D-ribosyl)-ATP + Diphosphate <=> ATP + 5-Phospho-alpha-D-ribose 1-diphosphate (R01071, EC 2.4.2.17). Catalysed by ATP phosphoribosyltransferase: D3H65_31940.
2. 1-(5-Phospho-D-ribosyl)-ATP => Phosphoribosyl-AMP. 1-(5-Phospho-D-ribosyl)-ATP + H2O <=> Phosphoribosyl-AMP + Diphosphate (R04035, EC 3.6.1.31). Catalysed by phosphoribosyl-AMP cyclohydrolase / phosphoribosyl-ATP pyrophosphohydrolase: D3H65_32045.
3. Phosphoribosyl-AMP => 5-(5-Phospho-D-ribosylaminoformimino)-1-(5-phosphoribosyl)-imidazole-4-carboxamide. Phosphoribosyl-AMP + H2O <=> 5-(5-Phospho-D-ribosylaminoformimino)-1-(5-phosphoribosyl)-imidazole-4-carboxamide (R04037, EC 3.5.4.19). Catalysed by phosphoribosyl-AMP cyclohydrolase / phosphoribosyl-ATP pyrophosphohydrolase: D3H65_32045.
4. 5-(5-Phospho-D-ribosylaminoformimino)-1-(5-phosphoribosyl)-imidazole-4-carboxamide <=> N-(5'-Phospho-D-1'-ribulosylformimino)-5-amino-1-(5''-phospho-D-ribosyl)-4-imidazolecarboxamide (R04640, EC 5.3.1.16). Catalysed by phosphoribosylformimino-5-aminoimidazole carboxamide ribotide isomerase: hisA (D3H65_32030).
5. N-(5'-Phospho-D-1'-ribulosylformimino)-5-amino-1-(5''-phospho-D-ribosyl)-4-imidazolecarboxamide => D-erythro-1-(Imidazol-4-yl)glycerol 3-phosphate. N-(5'-Phospho-D-1'-ribulosylformimino)-5-amino-1-(5''-phospho-D-ribosyl)-4-imidazolecarboxamide + L-Glutamine <=> D-erythro-1-(Imidazol-4-yl)glycerol 3-phosphate + 1-(5'-Phosphoribosyl)-5-amino-4-imidazolecarboxamide + L-Glutamate (R04558, EC 4.3.2.10). Catalysed by imidazole glycerol-phosphate synthase subunit HisF: hisF (D3H65_32035); imidazole glycerol-phosphate synthase subunit HisH: hisH (D3H65_32025).
6. D-erythro-1-(Imidazol-4-yl)glycerol 3-phosphate => 3-(Imidazol-4-yl)-2-oxopropyl phosphate. D-erythro-1-(Imidazol-4-yl)glycerol 3-phosphate <=> 3-(Imidazol-4-yl)-2-oxopropyl phosphate + H2O (R03457, EC 4.2.1.19). Catalysed by imidazoleglycerol-phosphate dehydratase / histidinol-phosphatase: hisB (D3H65_31970).
7. 3-(Imidazol-4-yl)-2-oxopropyl phosphate => L-Histidinol phosphate. L-Histidinol phosphate + 2-Oxoglutarate <=> 3-(Imidazol-4-yl)-2-oxopropyl phosphate + L-Glutamate (R03243, EC 2.6.1.9). Catalysed by histidinol-phosphate aminotransferase: D3H65_12460, D3H65_31165, hisC (D3H65_31950).
8. L-Histidinol phosphate => L-Histidinol. L-Histidinol phosphate + H2O <=> L-Histidinol + Orthophosphate (R03013, EC 3.1.3.15). Catalysed by imidazoleglycerol-phosphate dehydratase / histidinol-phosphatase: hisB.
9. L-Histidinol => L-Histidinal. L-Histidinol + NAD+ <=> L-Histidinal + NADH + H+ (R03012, EC 1.1.1.23). Catalysed by histidinol dehydrogenase: hisD (D3H65_31945).
10. L-Histidinal => L-Histidine. L-Histidinal + H2O + NAD+ <=> L-Histidine + NADH + H+ (R01163, EC 1.1.1.23). Catalysed by histidinol dehydrogenase: hisD.

Tryptophan biosynthesis, chorismate => tryptophan (module M00023, complete in this genome)
1. Chorismate => Anthranilate. Chorismate + Ammonia <=> Anthranilate + Pyruvate + H2O (R00985, EC 4.1.3.27). Catalysed by anthranilate synthase component I: D3H65_31985; anthranilate synthase component II: D3H65_31990. Alternatively: Chorismate + L-Glutamine <=> Anthranilate + Pyruvate + L-Glutamate (R00986, EC 4.1.3.27). Catalysed by anthranilate synthase component I: D3H65_31985; anthranilate synthase component II: D3H65_31990.
2. Anthranilate => N-(5-Phospho-D-ribosyl)anthranilate. N-(5-Phospho-D-ribosyl)anthranilate + Diphosphate <=> Anthranilate + 5-Phospho-alpha-D-ribose 1-diphosphate (R01073, EC 2.4.2.18). Catalysed by anthranilate phosphoribosyltransferase: trpD (D3H65_31995).
3. N-(5-Phospho-D-ribosyl)anthranilate <=> 1-(2-Carboxyphenylamino)-1-deoxy-D-ribulose 5-phosphate (R03509, EC 5.3.1.24). Catalysed by phosphoribosylanthranilate isomerase: D3H65_32005.
4. 1-(2-Carboxyphenylamino)-1-deoxy-D-ribulose 5-phosphate => Indoleglycerol phosphate. 1-(2-Carboxyphenylamino)-1-deoxy-D-ribulose 5-phosphate <=> Indoleglycerol phosphate + CO2 + H2O (R03508, EC 4.1.1.48). Catalysed by indole-3-glycerol phosphate synthase: trpC (D3H65_32000).
5. Indoleglycerol phosphate => L-Tryptophan. L-Serine + Indoleglycerol phosphate <=> L-Tryptophan + D-Glyceraldehyde 3-phosphate + H2O (R02722, EC 4.2.1.20). Catalysed by tryptophan synthase alpha chain: D3H65_32020; tryptophan synthase beta chain: trpB (D3H65_32015).

Glycolysis, core module involving three-carbon compounds (module M00002, complete in this genome)
1. Glycerone phosphate <=> D-Glyceraldehyde 3-phosphate. D-Glyceraldehyde 3-phosphate <=> Glycerone phosphate (R01015, EC 5.3.1.1). Catalysed by triosephosphate isomerase (TIM): D3H65_03195.
2. D-Glyceraldehyde 3-phosphate <=> 3-Phospho-D-glyceroyl phosphate. D-Glyceraldehyde 3-phosphate + Orthophosphate + NAD+ <=> 3-Phospho-D-glyceroyl phosphate + NADH + H+ (R01061, EC 1.2.1.12). Catalysed by glyceraldehyde 3-phosphate dehydrogenase (phosphorylating): gap (D3H65_01640), gap (D3H65_18635), D3H65_31760.
3. 3-Phospho-D-glyceroyl phosphate <=> 3-Phospho-D-glycerate. ATP + 3-Phospho-D-glycerate <=> ADP + 3-Phospho-D-glyceroyl phosphate (R01512, EC 2.7.2.3). Catalysed by phosphoglycerate kinase: D3H65_18630.
4. 3-Phospho-D-glycerate <=> 2-Phospho-D-glycerate. 2-Phospho-D-glycerate <=> 3-Phospho-D-glycerate (R01518, EC 5.4.2.12). Catalysed by 2,3-bisphosphoglycerate-independent phosphoglycerate mutase: D3H65_26205.
5. 2-Phospho-D-glycerate <=> Phosphoenolpyruvate. 2-Phospho-D-glycerate <=> Phosphoenolpyruvate + H2O (R00658, EC 4.2.1.11). Catalysed by enolase 1/2/3: D3H65_24810.
6. Phosphoenolpyruvate => Pyruvate. ATP + Pyruvate <=> ADP + Phosphoenolpyruvate (R00200, EC 2.7.1.40). Catalysed by pyruvate kinase: pyk (D3H65_02895).

Threonine biosynthesis, aspartate => homoserine => threonine (module M00018, complete in this genome)
1. L-Aspartate => 4-Phospho-L-aspartate. Reaction R00480 (D3H65_11375, D3H65_16535, D3H65_29100), as in step 1 of module M00527.
2. 4-Phospho-L-aspartate => L-Aspartate 4-semialdehyde. Reaction R02291 (D3H65_24295), as in step 2 of module M00527.
3. L-Aspartate 4-semialdehyde => L-Homoserine. L-Homoserine + NAD+ <=> L-Aspartate 4-semialdehyde + NADH + H+ (R01773, EC 1.1.1.3). Catalysed by homoserine dehydrogenase: D3H65_29115; bifunctional aspartokinase / homoserine dehydrogenase 1: D3H65_29100. Alternatively: L-Homoserine + NADP+ <=> L-Aspartate 4-semialdehyde + NADPH + H+ (R01775, EC 1.1.1.3). Catalysed by homoserine dehydrogenase: D3H65_29115; bifunctional aspartokinase / homoserine dehydrogenase 1: D3H65_29100.
4. L-Homoserine => O-Phospho-L-homoserine. ATP + L-Homoserine <=> ADP + O-Phospho-L-homoserine (R01771, EC 2.7.1.39). Catalysed by homoserine kinase: D3H65_29105.
5. O-Phospho-L-homoserine => L-Threonine. O-Phospho-L-homoserine + H2O <=> L-Threonine + Orthophosphate (R01466, EC 4.2.3.1). Catalysed by threonine synthase: D3H65_29110, D3H65_31905.

Ornithine biosynthesis, glutamate => ornithine (module M00028, complete in this genome)
1. L-Glutamate => N-Acetyl-L-glutamate. Acetyl-CoA + L-Glutamate <=> CoA + N-Acetyl-L-glutamate (R00259, EC 2.3.1.1). Catalysed by amino-acid N-acetyltransferase: D3H65_00550.
2. N-Acetyl-L-glutamate => N-Acetyl-L-glutamate 5-phosphate. ATP + N-Acetyl-L-glutamate <=> ADP + N-Acetyl-L-glutamate 5-phosphate (R02649, EC 2.7.2.8). Catalysed by acetylglutamate kinase: argB (D3H65_20720).
3. N-Acetyl-L-glutamate 5-phosphate => N-Acetyl-L-glutamate 5-semialdehyde. N-Acetyl-L-glutamate 5-semialdehyde + Orthophosphate + NADP+ <=> N-Acetyl-L-glutamate 5-phosphate + NADPH + H+ (R03443, EC 1.2.1.38). Catalysed by N-acetyl-gamma-glutamyl-phosphate reductase: D3H65_20705.
4. N-Acetyl-L-glutamate 5-semialdehyde => N-Acetylornithine. N-Acetylornithine + 2-Oxoglutarate <=> N-Acetyl-L-glutamate 5-semialdehyde + L-Glutamate (R02283, EC 2.6.1.11). Catalysed by acetylornithine/N-succinyldiaminopimelate aminotransferase: D3H65_20710.
5. N-Acetylornithine => L-Ornithine. N-Acetylornithine + H2O <=> Acetate + L-Ornithine (R00669, EC 3.5.1.16). Catalysed by acetylornithine deacetylase: D3H65_20725.

Pentose phosphate pathway, non-oxidative phase, fructose-6P => ribose-5P (module M00007, complete in this genome)
1. D-Fructose 6-phosphate + D-Glyceraldehyde 3-phosphate <=> D-Erythrose 4-phosphate + D-Xylulose 5-phosphate (R01067, EC 2.2.1.1). Catalysed by transketolase: D3H65_25570, D3H65_26260.
2. D-Erythrose 4-phosphate + D-Fructose 6-phosphate <=> Sedoheptulose 7-phosphate + D-Glyceraldehyde 3-phosphate. Sedoheptulose 7-phosphate + D-Glyceraldehyde 3-phosphate <=> D-Erythrose 4-phosphate + D-Fructose 6-phosphate (R08575, EC 2.2.1.2). Catalysed by transaldolase: fsa (D3H65_31700).
3. Sedoheptulose 7-phosphate + D-Glyceraldehyde 3-phosphate <=> D-Ribose 5-phosphate + D-Xylulose 5-phosphate (R01641, EC 2.2.1.1). Catalysed by transketolase: D3H65_25570, D3H65_26260.
4. D-Xylulose 5-phosphate <=> D-Ribulose 5-phosphate. D-Ribulose 5-phosphate <=> D-Xylulose 5-phosphate (R01529, EC 5.1.3.1). Catalysed by ribulose-phosphate 3-epimerase: D3H65_31125.
5. D-Ribulose 5-phosphate <=> D-Ribose 5-phosphate. D-Ribose 5-phosphate <=> D-Ribulose 5-phosphate (R01056, EC 5.3.1.6). Catalysed by ribose 5-phosphate isomerase A: rpiA (D3H65_18875); ribose 5-phosphate isomerase B: rpiB (D3H65_21775).

Isoleucine biosynthesis, pyruvate => 2-oxobutanoate (module M00535, complete in this genome)
1. Pyruvate => (R)-2-Methylmalate. Acetyl-CoA + Pyruvate + H2O <=> (R)-2-Methylmalate + CoA (R07399, EC 2.3.3.21). Catalysed by (R)-citramalate synthase: D3H65_10220.
2. (R)-2-Methylmalate => 2-Methylmaleate. (R)-2-Methylmalate <=> 2-Methylmaleate + H2O (R03896, EC 4.2.1.35). Catalysed by 3-isopropylmalate/(R)-2-methylmalate dehydratase large subunit: leuC (D3H65_10230), leuC (D3H65_29010); 3-isopropylmalate/(R)-2-methylmalate dehydratase small subunit: leuD (D3H65_10225), leuD (D3H65_29015).
3. 2-Methylmaleate => D-erythro-3-Methylmalate. 2-Methylmaleate + H2O <=> D-erythro-3-Methylmalate (R03898, EC 4.2.1.35). Catalysed by 3-isopropylmalate/(R)-2-methylmalate dehydratase large subunit: leuC; 3-isopropylmalate/(R)-2-methylmalate dehydratase small subunit: leuD.
4. D-erythro-3-Methylmalate => 2-Oxobutanoate. 2-Oxobutanoate + CO2 + NADH + H+ <=> D-erythro-3-Methylmalate + NAD+ (R00994, EC 1.1.1.85). Catalysed by 3-isopropylmalate dehydrogenase: leuB (D3H65_10215), leuB (D3H65_29020).

Citrate cycle, first carbon oxidation, oxaloacetate => 2-oxoglutarate (module M00010, complete in this genome)
1. Oxaloacetate + Acetyl-CoA => Citrate. Citrate + CoA <=> Acetyl-CoA + H2O + Oxaloacetate (R00351, EC 2.3.3.1). Catalysed by citrate synthase: D3H65_28000.
2. Citrate => Isocitrate. Citrate <=> cis-Aconitate + H2O (R01325, EC 4.2.1.3). Catalysed by aconitate hydratase: D3H65_19985. Then: Isocitrate <=> cis-Aconitate + H2O (R01900, EC 4.2.1.3). Catalysed by aconitate hydratase: D3H65_19985. Alternatively: Citrate <=> Isocitrate (R01324, EC 4.2.1.3). Catalysed by aconitate hydratase: D3H65_19985.
3. Isocitrate => 2-Oxoglutarate. Isocitrate + NADP+ <=> Oxalosuccinate + NADPH + H+ (R01899, EC 1.1.1.42). Catalysed by isocitrate dehydrogenase: D3H65_20045, D3H65_26230. Then: Oxalosuccinate <=> 2-Oxoglutarate + CO2 (R00268, EC 1.1.1.42). Catalysed by isocitrate dehydrogenase: D3H65_20045, D3H65_26230. Alternatively: Isocitrate + NADP+ <=> 2-Oxoglutarate + CO2 + NADPH + H+ (R00267, EC 1.1.1.42). Catalysed by isocitrate dehydrogenase: D3H65_20045, D3H65_26230.

Proline biosynthesis, glutamate => proline (module M00015, complete in this genome)
1. L-Glutamate => L-Glutamyl 5-phosphate. ATP + L-Glutamate <=> ADP + L-Glutamyl 5-phosphate (R00239, EC 2.7.2.11). Catalysed by glutamate 5-kinase: proB (D3H65_00150).
2. L-Glutamyl 5-phosphate => L-Glutamate 5-semialdehyde. L-Glutamate 5-semialdehyde + Orthophosphate + NADP+ <=> L-Glutamyl 5-phosphate + NADPH + H+ (R03313, EC 1.2.1.41). Catalysed by glutamate-5-semialdehyde dehydrogenase: D3H65_00145.
3. L-Glutamate 5-semialdehyde => (S)-1-Pyrroline-5-carboxylate. L-Glutamate 5-semialdehyde <=> (S)-1-Pyrroline-5-carboxylate + H2O (R03314). Non-enzymatic.
4. (S)-1-Pyrroline-5-carboxylate => L-Proline. L-Proline + NADP+ <=> (S)-1-Pyrroline-5-carboxylate + NADPH + H+ (R01251, EC 1.5.1.2). Catalysed by pyrroline-5-carboxylate reductase: proC (D3H65_14785).

Cysteine biosynthesis, homocysteine + serine => cysteine (module M00338, complete in this genome)
1. L-Serine + L-Homocysteine => L-Cystathionine. L-Serine + L-Homocysteine <=> L-Cystathionine + H2O (R01290, EC 4.2.1.22). Catalysed by cystathionine beta-synthase: D3H65_30885.
2. L-Cystathionine => L-Cysteine. L-Cystathionine + H2O <=> L-Cysteine + Ammonia + 2-Oxobutanoate (R01001, EC 4.4.1.1). Catalysed by cystathionine gamma-lyase: D3H65_21730.

Lysine biosynthesis, succinyl-DAP pathway, aspartate => lysine (module M00016, partly present)
1. L-Aspartate => 4-Phospho-L-aspartate. Reaction R00480 (D3H65_11375, D3H65_16535, D3H65_29100), as in step 1 of module M00527.
2. 4-Phospho-L-aspartate => L-Aspartate 4-semialdehyde. Reaction R02291 (D3H65_24295), as in step 2 of module M00527.
3. L-Aspartate 4-semialdehyde => (2S,4S)-4-Hydroxy-2,3,4,5-tetrahydrodipicolinate. Reaction R10147 (D3H65_16070), as in step 3 of module M00527.
4. (2S,4S)-4-Hydroxy-2,3,4,5-tetrahydrodipicolinate => 2,3,4,5-Tetrahydrodipicolinate. Reaction R04198 (dapB), as in step 4 of module M00527. Alternatively: Reaction R04199 (dapB), as in step 4 of module M00527.
5. 2,3,4,5-Tetrahydrodipicolinate => N-Succinyl-2-L-amino-6-oxoheptanedioate. Succinyl-CoA + 2,3,4,5-Tetrahydrodipicolinate + H2O <=> CoA + N-Succinyl-2-L-amino-6-oxoheptanedioate (R04365, EC 2.3.1.117). Catalysed by 2,3,4,5-tetrahydropyridine-2,6-dicarboxylate N-succinyltransferase: D3H65_30420.
6. N-Succinyl-2-L-amino-6-oxoheptanedioate => N-Succinyl-LL-2,6-diaminoheptanedioate. N-Succinyl-LL-2,6-diaminoheptanedioate + 2-Oxoglutarate <=> N-Succinyl-2-L-amino-6-oxoheptanedioate + L-Glutamate (R04475, EC 2.6.1.17). Catalysed by acetylornithine/N-succinyldiaminopimelate aminotransferase: D3H65_20710.
7. N-Succinyl-LL-2,6-diaminoheptanedioate => LL-2,6-Diaminoheptanedioate. Reaction R02734. No gene is listed for this step.
8. LL-2,6-Diaminoheptanedioate => meso-2,6-Diaminoheptanedioate. Reaction R02735 (D3H65_01295), as in step 6 of module M00527.
9. meso-2,6-Diaminoheptanedioate => L-Lysine. Reaction R00451 (lysA), as in step 7 of module M00527.

Methionine biosynthesis, aspartate => homoserine => methionine (module M00017, partly present)
1. L-Aspartate => 4-Phospho-L-aspartate. Reaction R00480 (D3H65_11375, D3H65_16535, D3H65_29100), as in step 1 of module M00527.
2. 4-Phospho-L-aspartate => L-Aspartate 4-semialdehyde. Reaction R02291 (D3H65_24295), as in step 2 of module M00527.
3. L-Aspartate 4-semialdehyde => L-Homoserine. Reaction R01773 (D3H65_29115, D3H65_29100), as in step 3 of module M00018. Alternatively: Reaction R01775 (D3H65_29115, D3H65_29100), as in step 3 of module M00018.
4. L-Homoserine => O-Succinyl-L-homoserine. Succinyl-CoA + L-Homoserine <=> CoA + O-Succinyl-L-homoserine (R01777, EC 2.3.1.46). Catalysed by homoserine O-acetyltransferase/O-succinyltransferase: metX (D3H65_05555), metX (D3H65_19920).
5. O-Succinyl-L-homoserine => L-Cystathionine. Reaction R03260. No gene is listed for this step.
6. From the product of step 3: L-Homoserine => O-Phospho-L-homoserine. Reaction R01771 (D3H65_29105), as in step 4 of module M00018.
7. O-Phospho-L-homoserine => L-Cystathionine. Reaction R13363. No gene is listed for this step.
8. L-Cystathionine => L-Homocysteine. L-Cystathionine + H2O <=> L-Homocysteine + Ammonia + Pyruvate (R01286, EC 4.4.1.13). Catalysed by cysteine-S-conjugate beta-lyase: D3H65_29120.
9. L-Homocysteine => L-Methionine. 5-Methyltetrahydrofolate + L-Homocysteine <=> Tetrahydrofolate + L-Methionine (R00946, EC 2.1.1.13). Catalysed by 5-methyltetrahydrofolate--homocysteine methyltransferase: D3H65_21350, D3H65_21355. Alternatively: 5-Methyltetrahydropteroyltri-L-glutamate + L-Homocysteine <=> Tetrahydropteroyltri-L-glutamate + L-Methionine (R04405, EC 2.1.1.14). Catalysed by 5-methyltetrahydropteroyltriglutamate--homocysteine methyltransferase: D3H65_10070.

Arginine biosynthesis, glutamate => acetylcitrulline => arginine (module M00845, partly present)
1. L-Glutamate => N-Acetyl-L-glutamate. Reaction R00259 (D3H65_00550), as in step 1 of module M00028.
2. N-Acetyl-L-glutamate => N-Acetyl-L-glutamate 5-phosphate. Reaction R02649 (argB), as in step 2 of module M00028.
3. N-Acetyl-L-glutamate 5-phosphate => N-Acetyl-L-glutamate 5-semialdehyde. Reaction R03443 (D3H65_20705), as in step 3 of module M00028.
4. N-Acetyl-L-glutamate 5-semialdehyde => N-Acetylornithine. Reaction R02283 (D3H65_20710), as in step 4 of module M00028.
5. N-Acetylornithine + Carbamoyl phosphate => N-Acetyl-L-citrulline. Reaction R07245. No gene is listed for this step.
6. N-Acetyl-L-citrulline => L-Citrulline. N-Acetyl-L-citrulline + H2O <=> Acetate + L-Citrulline (R09107, EC 3.5.1.16). Catalysed by acetylornithine deacetylase: D3H65_20725.
7. L-Citrulline + L-Aspartate => N-(L-Arginino)succinate. ATP + L-Citrulline + L-Aspartate <=> AMP + Diphosphate + N-(L-Arginino)succinate (R01954, EC 6.3.4.5). Catalysed by argininosuccinate synthase: D3H65_20700.
8. N-(L-Arginino)succinate => L-Arginine + Fumarate. N-(L-Arginino)succinate <=> Fumarate + L-Arginine (R01086, EC 4.3.2.1). Catalysed by argininosuccinate lyase: argH (D3H65_20730).

Shikimate pathway, phosphoenolpyruvate + erythrose-4P => chorismate (module M00022, partly present)
1. Phosphoenolpyruvate + D-Erythrose 4-phosphate => 2-Dehydro-3-deoxy-D-arabino-heptonate 7-phosphate. Reaction R01826. No gene is listed for this step.
2. 2-Dehydro-3-deoxy-D-arabino-heptonate 7-phosphate => 3-Dehydroquinate. 2-Dehydro-3-deoxy-D-arabino-heptonate 7-phosphate <=> 3-Dehydroquinate + Orthophosphate (R03083, EC 4.2.3.4). Catalysed by 3-dehydroquinate synthase: aroB (D3H65_31025).
3. 3-Dehydroquinate => 3-Dehydroshikimate. 3-Dehydroquinate <=> 3-Dehydroshikimate + H2O (R03084, EC 4.2.1.10). Catalysed by 3-dehydroquinate dehydratase II: aroQ (D3H65_31350).
4. 3-Dehydroshikimate => Shikimate. Reaction R02413. No gene is listed for this step.
5. Shikimate => Shikimate 3-phosphate. ATP + Shikimate <=> ADP + Shikimate 3-phosphate (R02412, EC 2.7.1.71). Catalysed by shikimate kinase: D3H65_30760; shikimate kinase / 3-dehydroquinate synthase: aroB.
6. Shikimate 3-phosphate => 5-O-(1-Carboxyvinyl)-3-phosphoshikimate. Phosphoenolpyruvate + Shikimate 3-phosphate <=> Orthophosphate + 5-O-(1-Carboxyvinyl)-3-phosphoshikimate (R03460, EC 2.5.1.19). Catalysed by 3-phosphoshikimate 1-carboxyvinyltransferase: aroA (D3H65_31030).
7. 5-O-(1-Carboxyvinyl)-3-phosphoshikimate => Chorismate. 5-O-(1-Carboxyvinyl)-3-phosphoshikimate <=> Chorismate + Orthophosphate (R01714, EC 4.2.3.5). Catalysed by chorismate synthase: D3H65_31035.

Phenylalanine biosynthesis, chorismate => phenylpyruvate => phenylalanine (module M00024, partly present)
1. Chorismate <=> Prephenate (R01715, EC 5.4.99.5). Catalysed by chorismate mutase: D3H65_31015.
2. Prephenate => Phenylpyruvate. Prephenate <=> Phenylpyruvate + H2O + CO2 (R01373, EC 4.2.1.51). Catalysed by prephenate dehydratase: D3H65_30995.
3. Phenylpyruvate => L-Phenylalanine. L-Phenylalanine + 2-Oxoglutarate <=> Phenylpyruvate + L-Glutamate (R00694, EC 2.6.1.1, 2.6.1.9). Catalysed by aspartate aminotransferase: D3H65_05190, D3H65_16620, D3H65_24475; histidinol-phosphate aminotransferase: D3H65_12460, D3H65_31165, hisC.

Tyrosine biosynthesis, chorismate => HPP => tyrosine (module M00025, partly present)
1. Chorismate => Prephenate. Reaction R01715 (D3H65_31015), as in step 1 of module M00024.
2. Prephenate => 3-(4-Hydroxyphenyl)pyruvate. Prephenate + NAD+ <=> 3-(4-Hydroxyphenyl)pyruvate + CO2 + NADH + H+ (R01728, EC 1.3.1.12). Catalysed by prephenate dehydrogenase: D3H65_31005.
3. 3-(4-Hydroxyphenyl)pyruvate => L-Tyrosine. L-Tyrosine + 2-Oxoglutarate <=> 3-(4-Hydroxyphenyl)pyruvate + L-Glutamate (R00734, EC 2.6.1.1, 2.6.1.9). Catalysed by aspartate aminotransferase: D3H65_05190, D3H65_16620, D3H65_24475; histidinol-phosphate aminotransferase: D3H65_12460, D3H65_31165, hisC.

Serine biosynthesis, glycerate-3P => serine (module M00020, partly present)
1. 3-Phospho-D-glycerate <=> 3-Phosphonooxypyruvate. 3-Phospho-D-glycerate + NAD+ <=> 3-Phosphonooxypyruvate + NADH + H+ (R01513, EC 1.1.1.95). Catalysed by D-3-phosphoglycerate dehydrogenase / 2-oxoglutarate reductase: D3H65_03690, D3H65_24000, D3H65_26920.
2. 3-Phosphonooxypyruvate <=> O-Phospho-L-serine. O-Phospho-L-serine + 2-Oxoglutarate <=> 3-Phosphonooxypyruvate + L-Glutamate (R04173, EC 2.6.1.52). Catalysed by phosphoserine aminotransferase: D3H65_21475.
3. O-Phospho-L-serine => L-Serine. Reaction R00582. No gene is listed for this step.

Formaldehyde assimilation, ribulose monophosphate pathway (module M00345, partly present)
1. D-Ribulose 5-phosphate + Formaldehyde <=> D-arabino-Hex-3-ulose 6-phosphate. Reaction R05338. No gene is listed for this step.
2. D-arabino-Hex-3-ulose 6-phosphate <=> D-Fructose 6-phosphate. Reaction R05339. No gene is listed for this step.
3. D-Fructose 6-phosphate <=> D-Fructose 1,6-bisphosphate. ATP + D-Fructose 6-phosphate <=> ADP + D-Fructose 1,6-bisphosphate (R00756, EC 2.7.1.11). Catalysed by 6-phosphofructokinase 1: pfkA (D3H65_02900); 6-phosphofructokinase 2: D3H65_08590.
4. D-Fructose 1,6-bisphosphate <=> D-Glyceraldehyde 3-phosphate. D-Fructose 1,6-bisphosphate <=> Glycerone phosphate + D-Glyceraldehyde 3-phosphate (R01068, EC 4.1.2.13). Catalysed by fructose-bisphosphate aldolase, class II: D3H65_30840; fructose-bisphosphate aldolase, class I: D3H65_30835.

Further reactions
  L-Threonine => 2-Oxobutanoate. L-Threonine <=> 2-Oxobutanoate + Ammonia (R00996, EC 4.3.1.19). Catalysed by threonine dehydratase: ilvA (D3H65_29050).
  L-Methionine => S-Adenosyl-L-methionine. Orthophosphate + Diphosphate + S-Adenosyl-L-methionine <=> ATP + L-Methionine + H2O (R00177, EC 2.5.1.6). Catalysed by S-adenosylmethionine synthetase: D3H65_03270.
  L-Arogenate => L-Phenylalanine. L-Arogenate <=> L-Phenylalanine + H2O + CO2 (R00691, EC 4.2.1.51). Catalysed by prephenate dehydratase: D3H65_30995.
  O-Acetyl-L-serine + Hydrogen sulfide => L-Cysteine. O-Acetyl-L-serine + Hydrogen sulfide <=> L-Cysteine + Acetate (R00897, EC 2.5.1.47). Catalysed by cysteine synthase: D3H65_19375.
  D-Ribose 5-phosphate => 5-Phospho-alpha-D-ribose 1-diphosphate. ATP + D-Ribose 5-phosphate <=> AMP + 5-Phospho-alpha-D-ribose 1-diphosphate (R01049, EC 2.7.6.1). Catalysed by ribose-phosphate pyrophosphokinase: D3H65_29380.
  L-Aspartate 4-semialdehyde => L-2,4-Diaminobutanoate. L-Glutamate + L-Aspartate 4-semialdehyde <=> 2-Oxoglutarate + L-2,4-Diaminobutanoate (R06977, EC 2.6.1.76). Catalysed by diaminobutyrate-2-oxoglutarate transaminase: D3H65_06720.
  3-Methyl-2-oxobutanoic acid => alpha-Isopropylmalate. alpha-Isopropylmalate + CoA <=> Acetyl-CoA + 3-Methyl-2-oxobutanoic acid + H2O (R01213, EC 2.3.3.13). Catalysed by 2-isopropylmalate synthase: D3H65_29005.
  alpha-Isopropylmalate => (2R,3S)-3-Isopropylmalate. (2R,3S)-3-Isopropylmalate <=> alpha-Isopropylmalate (R10170, EC 4.2.1.33). Catalysed by 3-isopropylmalate/(R)-2-methylmalate dehydratase large subunit: leuC; 3-isopropylmalate/(R)-2-methylmalate dehydratase small subunit: leuD.
  (2R,3S)-3-Isopropylmalate => 4-Methyl-2-oxopentanoate. (2R,3S)-3-Isopropylmalate + NAD+ <=> 4-Methyl-2-oxopentanoate + CO2 + NADH + H+ (R10052, EC 1.1.1.85). Catalysed by 3-isopropylmalate dehydrogenase: leuB.
  L-Aspartate <=> Oxaloacetate. L-Aspartate + 2-Oxoglutarate <=> Oxaloacetate + L-Glutamate (R00355, EC 2.6.1.1). Catalysed by aspartate aminotransferase: D3H65_05190, D3H65_16620, D3H65_24475.
  L-Aspartate => L-Asparagine. ATP + L-Aspartate + L-Glutamine + H2O <=> AMP + Diphosphate + L-Asparagine + L-Glutamate (R00578, EC 6.3.5.4). Catalysed by asparagine synthase (glutamine-hydrolysing): asnB (D3H65_21740), asnB (D3H65_25425).
  L-Glutamate => L-Glutamine. ATP + L-Glutamate + Ammonia <=> ADP + Orthophosphate + L-Glutamine (R00253, EC 6.3.1.2). Catalysed by glutamine synthetase: D3H65_14815.
  L-Glutamine => L-Glutamate. 2 L-Glutamate + NADP+ <=> L-Glutamine + 2-Oxoglutarate + NADPH + H+ (R00114, EC 1.4.1.13). Catalysed by glutamate synthase (NADPH) large chain: D3H65_29075; glutamate synthase (NADPH) small chain: D3H65_29080.
  L-Threonine <=> Glycine. L-Threonine <=> Glycine + Acetaldehyde (R00751, EC 4.1.2.48). Catalysed by threonine aldolase: D3H65_02750, D3H65_07120.
  Glycine <=> L-Serine. 5,10-Methylenetetrahydrofolate + Glycine + H2O <=> Tetrahydrofolate + L-Serine (R00945, EC 2.1.2.1). Catalysed by glycine hydroxymethyltransferase: D3H65_28750.
  L-Serine => Pyruvate. L-Serine <=> Pyruvate + Ammonia (R00220, EC 4.3.1.17, 4.3.1.19). Catalysed by L-serine dehydratase: D3H65_03395; threonine dehydratase: ilvA.
  (S)-1-Pyrroline-5-carboxylate => L-Proline. L-Proline + NAD+ <=> (S)-1-Pyrroline-5-carboxylate + NADH + H+ (R01248, EC 1.5.1.2). Catalysed by pyrroline-5-carboxylate reductase: proC.
  O-Phospho-L-serine => L-Cysteine. O-Phospho-L-serine + Hydrogen sulfide <=> L-Cysteine + Orthophosphate (R07274, EC 2.5.1.47). Catalysed by cysteine synthase: D3H65_19375.
  O-Acetyl-L-serine => S-Sulfo-L-cysteine. O-Acetyl-L-serine + Thiosulfate <=> S-Sulfo-L-cysteine + Acetate (R03132, EC 2.5.1.144). Catalysed by S-sulfo-L-cysteine synthase (O-acetyl-L-serine-dependent): D3H65_28980.
  L-Histidinol => L-Histidine. L-Histidinol + 2 NAD+ + H2O <=> L-Histidine + 2 NADH + 2 H+ (R01158, EC 1.1.1.23). Catalysed by histidinol dehydrogenase: hisD.
  L-Leucine <=> 4-Methyl-2-oxopentanoate. L-Leucine + 2-Oxoglutarate <=> 4-Methyl-2-oxopentanoate + L-Glutamate (R01090, EC 2.6.1.42). Catalysed by branched-chain amino acid aminotransferase: D3H65_14705, D3H65_19340, D3H65_24655, ilvE, D3H65_29195.

Modules complete in this genome
  Lysine biosynthesis, DAP aminotransferase pathway, aspartate => lysine (M00527)
  Valine/isoleucine biosynthesis, pyruvate => valine / 2-oxobutanoate => isoleucine (M00019)
  Tryptophan biosynthesis, chorismate => tryptophan (M00023)
  Histidine biosynthesis, PRPP => histidine (M00026)
  Ornithine biosynthesis, glutamate => ornithine (M00028)
  Cysteine biosynthesis, homocysteine + serine => cysteine (M00338)
  Citrate cycle, first carbon oxidation, oxaloacetate => 2-oxoglutarate (M00010)
  Glycolysis, core module involving three-carbon compounds (M00002)
  PRPP biosynthesis, ribose-5P => PRPP (M00005)
  Pentose phosphate pathway, non-oxidative phase, fructose-6P => ribose-5P (M00007)
  Proline biosynthesis, glutamate => proline (M00015)
  Threonine biosynthesis, aspartate => homoserine => threonine (M00018)
  Isoleucine biosynthesis, pyruvate => 2-oxobutanoate (M00535)
  Isoleucine biosynthesis, threonine => 2-oxobutanoate => isoleucine (M00570)
  Leucine biosynthesis, 2-oxoisovalerate => 2-oxoisocaproate (M00432)
